Model Exported from COBRA Toolbox (hongzhonglu/yeast_GEM_multi_omics_analysis), a genome-scale metabolic model of Saccharomyces cerevisiae S288C: subsystems with one or two reactions

1. 4-hydroxy-L-threonine synthase
   4-(phosphonooxy)-L-threonine + H2O → 4-hydroxy-L-threonine + phosphate  (cytoplasm)
   Genes: THR4
2. pyridoxamine phosphatase
   H2O + pyridoxamine 5'-phosphate → phosphate + pyridoxamine  (cytoplasm)
Subsystem: Vitamin b6 metabolism

1. 8-amino-7-oxononanoate synthase
   H+ + L-alanine + pimeloyl-CoA → 8-amino-7-oxononanoate + carbon dioxide + coenzyme A  (cytoplasm)
   Note: model.S(601,77) curated (PR #222)
2. biotin-[acetyl-CoA-carboxylase] ligase
   ATP + biotin + H+ → biotinyl-5'-AMP + diphosphate  (cytoplasm)
   Genes: BPL1
Subsystem: Biotin metabolism

1. GPI-anchor assembly, step 2
   6-(N-acetyl-alpha-D-glucosaminyl)-1-phosphatidyl-1D-myo-inositol + H2O ⇌ 6-(alpha-D-glucosaminyl)-1-phosphatidyl-1D-myo-inositol + acetate + H+  (cytoplasm)
   Genes: GPI12
   Note: alternative MetaNetX ID MNXR95258 (PR #220) | KEGG ID curated (PR #220)
Subsystem: Glycosylphosphatidylinositol (gpi)-anchor biosynthesis

1. methylglyoxal synthase
   dihydroxyacetone phosphate → methylglyoxal + phosphate  (cytoplasm)
Subsystem: Propanoate metabolism

1. superoxide:superoxide oxidoreductase
   2 H+ + 2 superoxide → hydrogen peroxide + oxygen  (cytoplasm)
   Genes: SOD2
   Note: added after new annotation (PR #142) | rxnDirection curated (PR #227)
2. superoxide:superoxide oxidoreductase
   2 H+ + 2 superoxide → hydrogen peroxide + oxygen  (cytoplasm)
   Genes: SOD1
   Note: added after new annotation (PR #142) | rxnDirection curated (PR #227)
Subsystem: Superoxide metabolism

1. Zinc transporter YKE4
   Zn(2+) (s_4026) ⇌ Zn(2+) (s_4027)  (cytoplasm)
   Genes: ZRC1 or COT1
   Note: added after new annotation (PR #142)
Subsystem: Transport [m, v]

1. Benzil reductase ((S)-benzoin forming) IRC24 (EC 1.1.1.320) (Increased recombination centers protein 24)
   NADP(+) + (S)-benzoin ⇌ H+ + NADPH + benzil  (cytoplasm)
   Genes: IRC24
   Note: added after new annotation (PR #142)
Subsystem: Other

1. octanoyl-[acp]:protein N6-octanoyltransferase
   octanoyl-ACP + Apoprotein ⇌ ACP1 + Protein N6-(octanoyl)lysine  (cytoplasm)
   Genes: LIP2
   Note: added after new annotation (PR #142)
2. lipoyl-[acp]:protein N6-lipoyltransferase
   Apoprotein + Lipoyl-[acp] ⇌ ACP1 + Protein N6-(lipoyl)lysine  (cytoplasm)
   Genes: LIP2
   Note: added after new annotation (PR #142)
Subsystem: Lipoic acid metabolism

1. D-Glucuronolactone:NAD+ oxidoreductase
   2 H2O + NAD + D-Glucuronolactone → 3 H+ + NADH + D-Glucarate  (cytoplasm)
   Genes: HFD1
   Note: added after new annotation (PR #142) | rxnDirection curated (PR #227)
2. 4-Trimethylammoniobutanal:NAD+ 1-oxidoreductase; 4-Trimethylammoniobutanal:NAD+ oxidoreductase
   H2O + NAD + 4-Trimethylammoniobutanal ⇌ 2 H+ + NADH + 4-Trimethylammoniobutanoate  (cytoplasm)
   Genes: HFD1
   Note: added after new annotation (PR #142) | model.S(601,3658) curated (PR #222)
Subsystem: Ascorbate and aldarate metabolism

1. farnesal:NAD+ oxidoreductase
   H2O + NAD + 2-trans,6-trans-Farnesal ⇌ 2 H+ + NADH + Farnesoic acid  (cytoplasm)
   Genes: HFD1
   Note: added after new annotation (PR #142) | model.S(601,3668) curated (PR #222)
Subsystem: Insect hormone biosynthesis

1. alkaline phosphatase
   H2O + cysteamine S-phosphate → phosphate + cysteamine  (cytoplasm)
2. Cysteamine:oxygen oxidoreductase
   oxygen + cysteamine → H+ + hypotaurine  (cytoplasm)
Subsystem: Taurine and hypotaurine metabolism